Model Exported from COBRA Toolbox (segrelab/Prochlorococcus_Model): Histidine metabolism
Organism: Prochlorococcus marinus subsp. pastoris str. CCMP1986
9 reactions and 10 genes.

- ATP + 5-Phospho-alpha-D-ribose 1-diphosphate -> Diphosphate + 1-(5-Phospho-D-ribosyl)-ATP in the cytoplasm. 1-(5-phospho-D-ribosyl)-ATP:diphosphate phospho-alpha-D-ribosyl-transferase, encoded by COBRAProtein216 and COBRAProtein327.
- H2O + 1-(5-Phospho-D-ribosyl)-ATP -> Diphosphate + Phosphoribosyl-AMP in the cytoplasm. Phosphoribosyl-ATP pyrophosphohydrolase, encoded by COBRAProtein222.
- H2O + Phosphoribosyl-AMP -> 5-(5-Phospho-D-ribosylaminoformimino)-1-(5-phosphoribosyl)-imidazole-4-carboxamide in the cytoplasm. 1-(5-phospho-D-ribosyl)-AMP 1,6-hydrolase, encoded by COBRAProtein222.
- 5-(5-Phospho-D-ribosylaminoformimino)-1-(5-phosphoribosyl)-imidazole-4-carboxamide <-> N-(5-Phospho-D-1-ribulosylformimino)-5-amino-1-(5-phospho-D-ribosyl)-4-imidazolecarboxamide in the cytoplasm. N-(5-phospho-D-ribosylformimino)-5-amino-1-, encoded by COBRAProtein296.
- L-Glutamine + N-(5-Phospho-D-1-ribulosylformimino)-5-amino-1-(5-phospho-D-ribosyl)-4-imidazolecarboxamide <-> L-Glutamate + D-erythro-1-(Imidazol-4-yl)glycerol 3-phosphate + 1-(5-Phosphoribosyl)-5-amino-4-imidazolecarboxamide in the cytoplasm. Imidazole glycerol phosphate synthase, encoded by COBRAProtein165 and COBRAProtein369.
- D-erythro-1-(Imidazol-4-yl)glycerol 3-phosphate -> H2O + 3-(Imidazol-4-yl)-2-oxopropyl phosphate in the cytoplasm. D-erythro-1-(Imidazol-4-yl)glycerol 3-phosphate hydro-lyase, encoded by COBRAProtein114.
- 2-Oxoglutarate + L-Histidinol phosphate <-> L-Glutamate + 3-(Imidazol-4-yl)-2-oxopropyl phosphate in the cytoplasm. 5-Amino-2-oxopentanoate:2-oxoglutarate aminotransferase, encoded by COBRAProtein73 and COBRAProtein80.
- H2O + L-Histidinol phosphate -> Orthophosphate + L-Histidinol in the cytoplasm. L-Histidinol-phosphate phosphohydrolase, no gene assigned.
- H2O + 2 NAD+ + L-Histidinol -> 2 NADH + 2 H+ + L-Histidine in the cytoplasm. L-histidinol:NAD+ oxidoreductase, encoded by COBRAProtein491 and COBRAProtein222 and COBRAProtein222.